Arginine and proline metabolism in Carnobacterium maltaromaticum DSM 20722
Subsystem of AGORA2 Carnobacterium maltaromaticum DSM 20722, a genome-scale metabolic model of Carnobacterium maltaromaticum DSM 20722, version 2.01. It holds 13 reactions and 16 genes.

1. 5-deoxyadenosine nuclosidase
   5-Deoxyadenosine + H2O -> 5-deoxyribose + Adenine  (cytosol)

2. acetylornithine transaminase, EC 2.6.1.11
   N(2)-acetyl-L-ornithine + 2-Oxoglutarate <-> 2-acetamido-5-oxopentanoate + L-glutamate  (cytosol)
   Genes: IV75_RS01775

3. glutamate 5-kinase, EC 2.7.2.11
   ATP + L-glutamate -> ADP + L-Glutamate 5-phosphate  (cytosol)
   Genes: IV75_RS14660

4. Glutamate-5-semialdehyde dehydrogenase, reversible, EC 1.2.1.41
   L-Glutamate 5-phosphate + H+ + NADPH <-> L-Glutamate 5-semialdehyde + NADP+ + phosphate  (cytosol)
   Genes: IV75_RS14665

5. ornithine transacetylase, EC 2.3.1.35
   N(2)-acetyl-L-ornithine + L-glutamate <-> N-acetyl-L-glutamate(2-) + Ornithine  (cytosol)
   Genes: IV75_RS01765

6. acetylglutamate kinase, EC 2.7.2.8
   N-acetyl-L-glutamate(2-) + ATP -> N-acetyl-L-gamma-glutamyl phosphate(3-) + ADP  (cytosol)
   Genes: IV75_RS01770

7. Arginine deiminase, EC 3.5.3.6
   L-arginine + H2O -> L-citrulline + Ammonium  (cytosol)
   Genes: IV75_RS04480

8. Carbamate kinase, EC 2.7.2.2
   ATP + CO2 + Ammonium <-> ADP + Carbamoyl phosphate + 2 H+  (cytosol)
   Genes: IV75_RS04495 or IV75_RS02460

9. L-Erythro-4-Hydroxyglutamate:2-Oxoglutarate Aminotransferase, EC 2.6.1.1
   2-Oxoglutarate + erythro-4-hydroxy-L-glutamate(1-) -> 4-hydroxy-2-oxoglutarate(2-) + L-glutamate  (cytosol)
   Genes: IV75_RS04625 or IV75_RS01800 or IV75_RS09280

10. 2-dehydro-3-deoxy-phosphogluconate aldolase, EC 4.1.2.14
   4-hydroxy-2-oxoglutarate(2-) <-> glyoxylate + Pyruvate  (cytosol)
   Genes: IV75_RS02955 and (IV75_RS14700 or IV75_RS02955)

11. methylthioadenosine nucleosidase, EC 3.2.2.16
   5-Methylthioadenosine + H2O -> 5-Methylthio-D-ribose + Adenine  (cytosol)
   Genes: IV75_RS00250 and IV75_RS00250

12. L-ProlineNADP+ 5-oxidoreductase, EC 1.5.1.2
   NADP+ + L-proline <-> 1-Pyrroline-5-carboxylate + 2 H+ + NADPH  (cytosol)
   Genes: IV75_RS00990 or IV75_RS16275

13. L-ProlineNAD+ 5-Oxidoreductase, EC 1.5.1.2, 1.5.99.8
   NAD+ + L-proline -> 1-Pyrroline-5-carboxylate + 2 H+ + NADH  (cytosol)
   Genes: IV75_RS00990 or IV75_RS16275